# Styrene degradation - Vibrio anguillarum M3
KEGG pathway lag00643
Organism: Vibrio anguillarum M3 (Prokaryotes > Bacteria > other Gammaproteobacteria > Vibrio)
Genes are placed on KEGG's reference pathway by orthology. The organism may not use every step.
Only part of this genome's gene assignments is listed here.
Class: Metabolism > Xenobiotics biodegradation and metabolism

Reactions
* 4-Maleylacetoacetate <=> 4-Fumarylacetoacetate (R03181, EC 5.2.1.2). Catalysed by maleylacetoacetate isomerase: N175_08240.
